Reactions with no subsystem in Lactobacillus delbrueckii
Subsystem of Lactobacillus_delbrueckii_subsp_bulgaricus_ATCC_BAA_365 (opencobra/cobratoolbox), a genome-scale metabolic model of Lactobacillus delbrueckii. It holds 2 reactions and 8 genes.

1. ATP synthase (four protons for one ATP) (ATPS4)
   ADP [cytosol] + 4 H+ [extracellular space] + phosphate [cytosol] → ATP [cytosol] + H2O [cytosol] + 3 H+ [cytosol]
   Genes: 321956.5.peg.567 and 321956.5.peg.568 and 321956.5.peg.569 and 321956.5.peg.570 and 321956.5.peg.571 and 321956.5.peg.572 and 321956.5.peg.573 and 321956.5.peg.574

2. biomass525
   0.0078094 acyl carrier protein + 0.092476 Peptidoglycan polymer (n subunits) + 0.50006 L-alanine + 0.0078094 S-Adenosyl-L-methionine + 0.28827 L-argininium(1+) + 0.23468 L-asparagine + 0.23468 L-aspartate(1-) + 40.1701 ATP + 0.0078094 calcium(2+) + 0.0078094 Chloride + 0.0078094 CoA + 0.0078094 Co2+ + 0.12988 CTP + 0.0078094 Cu2+ + 0.08898 L-cysteine + 0.011747 dATP + 0.011747 dCTP + 0.011747 dGTP + DNA replication + 0.011747 dTTP + 0.0078094 FAD + 0.0078094 Fe2+ + 0.0078094 Fe3+ + 0.25601 L-glutamine + 0.25601 L-glutamate(1-) + 0.5958 Glycine + 0.2091 GTP + 34.7965 H2O + 0.092623 L-histidine + 0.28255 L-isoleucine + 0.0078094 potassium + 0.43866 L-leucine + 0.33355 L-lysinium(1+) + 0.14934 L-methionine + 0.0078094 magnesium + 0.0078094 Mn2+ + 0.0078094 NAD+ + 0.0078094 NADP+ + 0.18056 L-phenylalanine + 0.21543 L-proline + Protein biosynthesis + 0.0078094 Pyridoxal 5-phosphate + 0.0078094 Riboflavin + RNA transcription + 0.2097 L-serine + 0.0078094 sulfate + 0.24665 L-threonine + 0.055157 L-tryptophan + 0.13425 L-tyrosine + 0.092476 Undecaprenyl diphosphate + 0.14027 UTP + 0.4116 L-valine + 0.0078094 Zinc → 0.092476 Peptidoglycan polymer (n-1 subunits) + 40 ADP + 0.0078094 apoprotein + Produced biomass + 40 H+ + 39.9922 phosphate + 0.6024 Diphosphate  (cytosol)